Glycine, serine and threonine metabolism in Streptococcus pyogenes
Subsystem of 1314.999 (emmamglass/PATHGENN), a genome-scale metabolic model of Streptococcus pyogenes. It holds 6 reactions and 9 genes.
The model file names no subsystems; reactions are grouped by the subsystem or pathway that their identifiers have in BiGG, VMH, KEGG or MetaCyc, so a group may be only a fragment of its pathway.
Identifiers like bcl:ABC0020 are KEGG genes, often of other species, which seem to stand in for this genome's matching genes.

1. R09800 (rxn16641_c), EC 3.5.4.44
   Ectoine + H2O <-> (2S)-2-acetamido-4-aminobutanoate  (cytosol)
   Genes: bcl:ABC0020 or aqt:FN924_17770

2. dihydrolipoylprotein:NAD+ oxidoreductase (rxn30386_c), EC 1.8.1.4
   Dihydrolipolprotein + NAD <-> Lipoylprotein + NADH + H+  (cytosol)
   Genes: sds:SDEG_1246

3. L-O-Phosphoserine phosphohydrolase (rxn30983_c), EC 3.1.3.3
   phosphoserine + H2O -> Phosphate + L-Serine  (cytosol)
   Genes: obj:EIO64_02585 or pmg:P9301_05411

4. L-Serine Ammonia-Lyase (rxn32961_c), EC 4.2.1.13, 4.3.1.17, 4.3.1.19
   L-Serine -> Pyruvate + NH3  (cytosol)
   Genes: sph:MGAS10270_Spy1961 or spm:spyM18_2224

5. 5,10-Methylenetetrahydrofolate:glycine hydroxymethyltransferase (rxn38130_c), EC 2.1.2.1
   L-Serine + Tetrahydrofolate <-> 5-10-Methylenetetrahydrofolate + H2O + Glycine  (cytosol)
   Genes: spf:SpyM50923

6. Aspartate-Semialdehyde Dehydrogenase (rxn33374_c), EC 1.2.1.11
   4-Phospho-L-aspartate + NADPH + H+ <-> L-Aspartate4-semialdehyde + NADP + Phosphate  (cytosol)
   Genes: kci:CKCE_0405